One subsystem of P2_C10 (Mvgnu/glyclact), a genome-scale metabolic model of an organism or community that the file does not name: 7 reactions and 3 genes.
The model file names no subsystems; reactions are grouped by the subsystem or pathway that their identifiers have in BiGG, VMH, KEGG or MetaCyc, so a group may be only a fragment of its pathway.

1. ABG4t2
   4-aminobenzoate-glutamate [extracellular space] + H+ [extracellular space] → 4-aminobenzoate-glutamate [cytosol] + H+ [cytosol]

2. CELBt2
   Cellobiose [extracellular space] + H+ [extracellular space] → Cellobiose [cytosol] + H+ [cytosol]
   Genes: JGCNIGKH_03064

3. Chorismate transport inout via proton symport
   Chorismate [extracellular space] + H+ [extracellular space] → Chorismate [cytosol] + H+ [cytosol]

4. GALt2_3
   Beta D-Galactose [extracellular space] + H+ [extracellular space] → Beta D-Galactose [cytosol] + H+ [cytosol]
   Genes: JGCNIGKH_03064

5. GLCAt2
   Alpha D-glucose [extracellular space] + H+ [extracellular space] → Alpha D-glucose [cytosol] + H+ [cytosol]
   Genes: JGCNIGKH_03064

6. D sorbitol transport in via proton symport
   H+ [extracellular space] + D-Sorbitol [extracellular space] → H+ [cytosol] + D-Sorbitol [cytosol]
   Genes: JGCNIGKH_00179 or JGCNIGKH_03064

7. Major Facilitator(MFS) TCDB:2.A.18.6.3
   L-Aspartate [extracellular space] + Sodium [extracellular space] → L-Aspartate [cytosol] + Sodium [cytosol]
   Genes: JGCNIGKH_02947

Genes: JGCNIGKH_03064, JGCNIGKH_00179, JGCNIGKH_02947

Subsystem: Secondary transporters